A KEGG organism pathway
Organism: Corynebacterium pseudotuberculosis 48252 (Prokaryotes > Bacteria > Actinomycetota > Corynebacterium)
The steps and any description are KEGG's general ones. This genome's genes are matched to them by orthology.

Reaction sequence 1:
1) D-Glucose 1-phosphate => dTDP-glucose. dTTP + D-Glucose 1-phosphate <=> Diphosphate + dTDP-glucose (R02328, EC 2.7.7.24). Catalysed by glucose-1-phosphate thymidylyltransferase: CPTA_00764.
2) dTDP-glucose => dTDP-4-oxo-6-deoxy-D-glucose. dTDP-glucose <=> dTDP-4-oxo-6-deoxy-D-glucose + H2O (R06513, EC 4.2.1.46). Catalysed by dTDP-glucose 4,6-dehydratase: CPTA_00766.
3) dTDP-4-oxo-6-deoxy-D-glucose <=> dTDP-4-dehydro-beta-L-rhamnose (R06514, EC 5.1.3.13). Catalysed by dTDP-4-dehydrorhamnose 3,5-epimerase/reductase: CPTA_00765.
4) dTDP-4-dehydro-beta-L-rhamnose => dTDP-L-rhamnose. dTDP-L-rhamnose + NADP+ <=> dTDP-4-dehydro-beta-L-rhamnose + NADPH + H+ (R02777, EC 1.1.1.133). Catalysed by dTDP-4-dehydrorhamnose 3,5-epimerase/reductase: CPTA_00765.

This pathway is Polyketide sugar unit biosynthesis - Corynebacterium pseudotuberculosis 48252.
KEGG pathway cpse00523
Class: Metabolism > Metabolism of terpenoids and polyketides

Modules complete in this genome:
dTDP-L-Rha biosynthesis, Glc-1P => dTDP-L-Rha (M00793)
